Aminobenzoate degradation in Kineococcus radiotolerans (strain ATCC BAA-149 / DSM 14245 / SRS30216)
Subsystem of Path2Models BMID000000140563, a genome-scale metabolic model of Kineococcus radiotolerans (strain ATCC BAA-149 / DSM 14245 / SRS30216). It holds 7 reactions and 7 genes.
The model assigns no subsystems; reactions are grouped by the KEGG pathway of their KEGG reaction, so a group may be only a fragment of its pathway. Arrows are two-way because the pipeline did not curate directions.

1. 4-Nitrophenyl phosphate phosphohydrolase, EC 3.1.3.1, 3.1.3.2, 3.1.3.41
   H2O + 4-nitrophenyl phosphate ⇌ H(+) + 4-nitrophenolate + phosphate  (intracellular)
   Genes: Krad_0138 or Krad_0180 or Krad_1784 or Krad_4547

2. R05421, EC 3.1.8.1
   H2O + parathion ⇌ 2 H(+) + diethylthiophosphate + 4-nitrophenolate  (intracellular)
   Genes: MetaCyc_GI4N_1444_MONOMER

3. R05486
   H2O + diethylthiophosphate ⇌ H(+) + diethylphosphate + hydrogen sulfide  (intracellular)

4. R05548, EC 3.1.8.1
   H2O + paraoxon ⇌ 2 H(+) + diethylphosphate + 4-nitrophenolate  (intracellular)
   Genes: MetaCyc_GI4N_1444_MONOMER

5. Anthranilate,NADH:oxygen oxidoreductase (1,2-hydroxylating, deaminating, decarboxylating), EC 1.14.12.1
   3 H(+) + NADH(2-) + anthranilate + dioxygen ⇌ CO(2) + NH4(+) + catechol + NAD(+)  (intracellular)
   Genes: Krad_4109

6. Anthranilate,NADPH:oxygen oxidoreductase (1,2-hydroxylating, deaminating, decarboxylating), EC 1.14.12.1
   3 H(+) + anthranilate + dioxygen + NADPH ⇌ CO(2) + NH4(+) + catechol + NADP(+)  (intracellular)
   Genes: Krad_4109

7. (S)-3-Hydroxybutanoyl-CoA hydro-lyase, EC 4.2.1.-, 4.2.1.116, 4.2.1.17, 4.2.1.55
   H2O + crotonoyl-CoA(4-) ⇌ (S)-3-hydroxybutanoyl-CoA(4-)  (intracellular)
   Genes: MetaCyc_GI4N_4191_MONOMER

Genes: Krad_0138, Krad_0180, Krad_1784, Krad_4547, Krad_4109, MetaCyc_GI4N_1444_MONOMER, MetaCyc_GI4N_4191_MONOMER